EMBL GEMs Mycobacterium tuberculosis H37Rv: Pyruvate metabolism
Organism: Mycobacterium tuberculosis H37Rv
10 reactions and 10 genes.
The model file names no subsystems; reactions are grouped by the subsystem or pathway that their identifiers have in BiGG, VMH, KEGG or MetaCyc, so a group may be only a fragment of its pathway.

1. Acetate kinase, EC 2.7.2.15
   Acetate + ATP <-> Acetyl phosphate + ADP  (cytosol)
   Genes: ackA [NP_214923_1]

2. Phosphotransacetylase, EC 2.3.1.8
   Acetyl-CoA + Phosphate <-> Acetyl phosphate + CoA  (cytosol)
   Genes: pta [NP_214922_1]

3. Acetyl-CoA synthetase, EC 6.2.1.1
   Acetate + ATP + CoA -> Acetyl-CoA + AMP + Diphosphate  (cytosol)
   Genes: acs [NP_218184_1]

4. Acetaldehyde dehydrogenase (acetylating), EC 1.2.1.10
   Acetaldehyde + CoA + NAD+ <-> Acetyl-CoA + H+ + NADH  (cytosol)
   Genes: hsaG [NP_218052_1]

5. Aldose reductase (acetol)
   Acetol + H+ + NADPH -> (S)-Propane-1,2-diol + NADP+  (cytosol)

6. (S)-Malate:(acceptor) oxidoreductase, EC 1.1.5.4
   FAD + L-Malate -> FADH2 + Oxaloacetate  (cytosol)
   Genes: mqo [NP_217368_1]

7. L LACD
   L-Lactate + 2 Ferricytochrome c -> Pyruvate + 2 Ferrocytochrome c C42H53FeN8O6S2  (cytosol)
   Genes: Rv0694 [NP_215208_1]

8. Pyruvate decarboxylase, EC 4.1.1.1
   H+ + Pyruvate -> Acetaldehyde + CO2  (cytosol)
   Genes: adhE1 [YP_177699_1]

9. Alcohol dehydrogenase  reverse rxn  acetaldehyde   ethanol, EC 1.1.1.71
   Acetaldehyde + H+ + NADH -> Ethanol + NAD+  (cytosol)
   Genes: adhA [NP_216378_1]

10. Alcohol dehydrogenase (ethanol), EC 1.1.1.71
   Ethanol + NAD+ <-> Acetaldehyde + H+ + NADH  (cytosol)
   Genes: adhA [NP_216378_1] or adhD [NP_217602_1] or adhB [YP_177754_1]